Arginine and proline metabolism in Barnesiella intestinihominis YIT 11860
Subsystem of AGORA2 Barnesiella intestinihominis YIT 11860, a genome-scale metabolic model of Barnesiella intestinihominis YIT 11860, version 2.01. It holds 13 reactions and 15 genes.

1. N-acetylornithine carbamoyltransferase, EC 2.1.3.9
   N(2)-acetyl-L-ornithine + Carbamoyl phosphate → N-Acetyl-L-citrulline + phosphate  (cytosol)
   Genes: 742726.3.peg.2541

2. acetylornithine transaminase, EC 2.6.1.11
   N(2)-acetyl-L-ornithine + 2-Oxoglutarate ⇌ 2-acetamido-5-oxopentanoate + L-glutamate  (cytosol)
   Genes: 742726.3.2363_7.peg

3. glutamate 5-kinase, EC 2.7.2.11
   ATP + L-glutamate → ADP + L-Glutamate 5-phosphate  (cytosol)
   Genes: 742726.3.2539.peg

4. Glutamate-5-semialdehyde dehydrogenase, reversible, EC 1.2.1.41
   L-Glutamate 5-phosphate + H+ + NADPH ⇌ L-Glutamate 5-semialdehyde + NADP+ + phosphate  (cytosol)
   Genes: 742726.3.2540.peg

5. ornithine transacetylase, EC 2.3.1.35
   N(2)-acetyl-L-ornithine + L-glutamate ⇌ N-acetyl-L-glutamate(2-) + Ornithine  (cytosol)
   Genes: 742726.3.2601_17.peg

6. acetylglutamate kinase, EC 2.7.2.8
   N-acetyl-L-glutamate(2-) + ATP → N-acetyl-L-gamma-glutamyl phosphate(3-) + ADP  (cytosol)
   Genes: 742726.3.peg.2598

7. arginine decarboxylase, EC 4.1.1.19
   L-arginine + H+ → agmatinium(2+) + CO2  (cytosol)
   Genes: g.27473.CDS.2668

8. Agmantine deiminase, EC 3.5.3.12
   agmatinium(2+) + H2O → N-Carbamoylputrescine + Ammonium  (cytosol)
   Genes: g.27473.CDS.1910

9. N-Carbamoylputrescine amidase, EC 3.5.1.53
   H2O + 2 H+ + N-Carbamoylputrescine → CO2 + Ammonium + Putrescine  (cytosol)
   Genes: g.27473.CDS.1312

10. L-Erythro-4-Hydroxyglutamate:2-Oxoglutarate Aminotransferase, EC 2.6.1.1
   2-Oxoglutarate + erythro-4-hydroxy-L-glutamate(1-) → 4-hydroxy-2-oxoglutarate(2-) + L-glutamate  (cytosol)
   Genes: g.27473.CDS.245 or g.27473.CDS.1130 or g.27473.CDS.1395

11. methylthioadenosine nucleosidase, EC 3.2.2.16
   5-Methylthioadenosine + H2O → 5-Methylthio-D-ribose + Adenine  (cytosol)
   Genes: g.27473.CDS.893 and g.27473.CDS.893

12. L-ProlineNADP+ 5-oxidoreductase, EC 1.5.1.2
   NADP+ + L-proline ⇌ 1-Pyrroline-5-carboxylate + 2 H+ + NADPH  (cytosol)
   Genes: 742726.3.peg.2365

13. L-ProlineNAD+ 5-Oxidoreductase, EC 1.5.1.2, 1.5.99.8
   NAD+ + L-proline → 1-Pyrroline-5-carboxylate + 2 H+ + NADH  (cytosol)
   Genes: g.27473.CDS.1941

Genes: 742726.3.peg.2598, 742726.3.peg.2541, 742726.3.2363_7.peg, g.27473.CDS.1910, g.27473.CDS.2668, g.27473.CDS.245, g.27473.CDS.1130, g.27473.CDS.1395, 742726.3.2540.peg, 742726.3.2539.peg, g.27473.CDS.893, g.27473.CDS.1312, 742726.3.2601_17.peg, 742726.3.peg.2365, g.27473.CDS.1941